SRR9219941.asm1 (Gibbons-Lab/2021_microbiome_course_data): Nitrogen metabolism
Organism: an organism or community that the file does not name
27 reactions and 35 genes.
The model file names no subsystems; reactions are grouped by the subsystem or pathway that their identifiers have in BiGG, VMH, KEGG or MetaCyc, so a group may be only a fragment of its pathway.

reaction | equation | compartment | EC | gene rule | PMID
42A12BOOXpp: 4-(2-Aminoethyl)-1,2-benzenediol:oxygen oxidoreductase(deaminating)(flavin-containing) | Dopamine + H2O + O2 => 3,4-Dihydroxyphenylacetaldehyde + Hydrogen peroxide + Ammonium | periplasm | 1.4.3.21, 1.4.3.4, 1.4.9.2, 1.4.99.4 | k141_199_17 | -
ALLTN: Allantoinase | Allantoin + H2O => Allantoate + H+ | cytosol | 3.5.2.5 | k141_27_14 or k141_92_10 | -
ALLTAMH2: Allantoate amidinohydrolase | Allantoate + H2O + 2 H+ => CO2 + Ammonium + S-ureidoglycine | cytosol | - | k141_27_18 | -
UGCIAMH: Ureidoglycine aminohydrolase | H2O + S-ureidoglycine => Ammonium + (-)-Ureidoglycolate | cytosol | - | k141_27_17 | -
UGLYCH: Ureidoglycolate hydrolase | H2O + 2 H+ + (-)-Ureidoglycolate => CO2 + Glyoxylate + 2 Ammonium | cytosol | 3.5.1.116, 3.5.3.19 | k141_27_8 | -
CBMKr: Carbamate kinase | ATP + CO2 + Ammonium <=> ADP + Carbamoyl phosphate + 2 H+ | cytosol | 2.7.2.2 | k141_27_23 or k141_89_164 or k141_92_11 | -
CYNTAH: Cyanate aminohydrolase | Cyanate + 3 H+ + Bicarbonate => 2 CO2 + Ammonium | cytosol | 4.2.1.104 | k141_89_148 | -
H2CO3D: Carboxylic acid dissociation | CO2 + H2O <=> Carbonic acid | cytosol | - | k141_89_149 | -
NHFRBO: NADH:flavorubredoxin oxidoreductase | H+ + NADH + 2 Nitric oxide => H2O + Nitrous oxide + NAD+ | cytosol | 1.7.1.14 | k141_165_50 and k141_165_51 | -
NO3R1bpp: Nitrate reductase (Ubiquinol-8) | Nitrate [periplasm] + Ubiquinol-8 [cytosol] => H2O [periplasm] + Nitrite [periplasm] + Ubiquinone-8 [cytosol] | several | - | (k141_122_102 and k141_122_103 and k141_122_106) or (k141_122_102 and k141_122_103 and k141_122_104 and k141_122_105 and k141_122_106) | -
NTRIR3pp: Nitrite Reductase (Ubiquinole-8, periplasm) | 2 H+ [periplasm] + Nitrite [periplasm] + 3 Ubiquinol-8 [cytosol] => 2 H2O [periplasm] + Ammonium [periplasm] + 3 Ubiquinone-8 [cytosol] | several | - | (k141_223_50 and k141_223_51 and k141_223_53) or (k141_223_50 and k141_223_51 and k141_223_52 and k141_223_53) | -
NTRIR4pp: Nitrite Reductase (Menaquinole-8, periplasm) | 2 H+ [periplasm] + 3 Menaquinol 8 [cytosol] + Nitrite [periplasm] => 2 H2O [periplasm] + 3 Menaquinone 8 [cytosol] + Ammonium [periplasm] | several | - | (k141_223_50 and k141_223_51 and k141_223_53) or (k141_223_50 and k141_223_51 and k141_223_52 and k141_223_53) | -
NO3R2bpp: Nitrate reductase (Menaquinol-8) (periplasm) | Menaquinol 8 [cytosol] + Nitrate [periplasm] => H2O [periplasm] + Menaquinone 8 [cytosol] + Nitrite [periplasm] | several | 1.7.99.4 | (k141_122_102 and k141_122_103 and k141_122_106) or (k141_122_102 and k141_122_103 and k141_122_106 and k141_122_107) | -
NODOx: Nitric oxide dioxygenase | NADH + 2 Nitric oxide + 2 O2 => H+ + NAD+ + 2 Nitrate | cytosol | 1.14.12.17 | k141_213_4 | -
NAR_syn: Ferredoxin-nitrate reductase | 2 Reduced ferredoxin + 2 H+ + Nitrate => 2 Oxidized ferredoxin + H2O + Nitrite | cytosol | 1.7.7.2 | k141_107_16 | -
NTRIR2y: Nitrite Reductase (NADPH) | 5 H+ + 3 NADPH + Nitrite => 2 H2O + 3 NADP+ + Ammonium | cytosol | 1.7.1.4 | k141_33_62 | -
NTRIRx: Nitrite reductase (NADH) | 4 H+ + 3 NADH + Nitrite => H2O + 3 NAD+ + Ammonium hydroxide | cytosol | - | k141_33_62 | -
NTRIRy: Nitrite reductase (NADPH) | 4 H+ + 3 NADPH + Nitrite => H2O + 3 NADP+ + Ammonium hydroxide | cytosol | 1.7.1.4 | k141_33_62 | -
NITR: Nitrate reductase (NADH) | H+ + NADH + Nitrate => H2O + NAD+ + Nitrite | cytosol | 1.7.1.1, 1.7.1.2 | k141_254_88 or k141_91_34 | -
NO3R3pp: Nitrate reductase (Cytochrome c) periplasmic | 2 Ferrocytochrome C [cytosol] + 4 H+ [cytosol] + Nitrate [cytosol] => 2 Ferricytochrome c [cytosol] + H2O [cytosol] + 2 H+ [periplasm] + Nitrite [cytosol] | several | - | (k141_142_11 and k141_142_12) or (k141_142_11 and k141_142_12 and k141_142_14) | -
NODOy: Nitric oxide dioxygenase | NADPH + 2 Nitric oxide + 2 O2 => H+ + NADP+ + 2 Nitrate | cytosol | 1.14.12.17 | k141_213_4 | -
PEAMNOpp: Phenethylamine oxidase | H2O + O2 + Phenethylamine => Hydrogen peroxide + Ammonium + Phenylacetaldehyde | periplasm | 1.4.3.21, 1.4.3.22, 1.4.3.4, 1.4.3.6 | k141_199_17 | -
TYROXDApp: Tyramine:oxygen oxidoreductase(deaminating)(flavin-containing) (periplasm) | H2O + O2 + Tyramine => 4-Hydroxyphenylacetaldehyde + Hydrogen peroxide + Ammonium | periplasm | 1.4.3.21, 1.4.3.22, 1.4.3.4, 1.4.9.2, 1.4.99.4 | k141_199_17 | -
UREASE: Urea carboxylase | ATP + Bicarbonate + Urea <=> ADP + Allophanate + H+ + Phosphate | cytosol | 6.3.4.6 | k141_206_10 | -
ALPHNH: Allophanate hydrolase | Allophanate + H2O + 3 H+ => 2 CO2 + 2 Ammonium | cytosol | 3.5.1.54 | k141_206_10 or k141_206_9 or (k141_206_10 and k141_206_9) | -
GDH1: Glutamate dehydrogenase (NAD) | L-Glutamate + H2O + NAD+ <=> 2-Oxoglutarate + 2 H+ + NADH + Ammonia | cytosol | 1.4.1.2, 1.4.1.3, 1.4.1.4 | k141_202_36 | -
GLMS_syn: L-glutamate ferredoxin oxidoreductase | 2-Oxoglutarate + 2 Reduced ferredoxin + L-Glutamine + 2 H+ => 2 Oxidized ferredoxin + 2 L-Glutamate | cytosol | 1.4.7.1 | k141_105_140 | -